One subsystem of 315405.0 (lanl/friendlyNets), a genome-scale metabolic model of Streptococcus gallolyticus: 5 reactions and 2 genes.
The model file names no subsystems; reactions are grouped by the subsystem or pathway that their identifiers have in BiGG, VMH, KEGG or MetaCyc, so a group may be only a fragment of its pathway.

1. sn-Glycero-3-phosphocholine glycerophosphohydrolase, EC 3.1.4.2, 3.1.4.46
   Glycerophosphocholine + H2O => Choline + H+ + Glycerol-3-phosphate  (cytosol)
   Genes: QIX73110.1

2. sn-Glycerol-3-phosphate:NADP+ 2-oxidoreductase, EC 1.1.1.94
   NADP + Glycerol-3-phosphate <=> NADPH + H+ + Glycerone-phosphate  (cytosol)
   Genes: QIX73310.1

3. sn-Glycerol-3-phosphate:NAD+ 2-oxidoreductase, EC 1.1.1.8, 1.1.1.94
   NAD + Glycerol-3-phosphate <=> NADH + H+ + Glycerone-phosphate  (cytosol)
   Genes: QIX73310.1

4. CTP:sn-glycerol-3-phosphate cytidylyltransferase, EC 2.7.7.39
   CTP + Glycerol-3-phosphate => PPi + CDPglycerol  (cytosol)

5. sn-Glycero-3-phosphoethanolamine glycerophosphohydrolase, EC 3.1.4.2, 3.1.4.46
   Glycerophosphoethanolamine + H2O => Aminoethanol + H+ + Glycerol-3-phosphate  (cytosol)
   Genes: QIX73110.1

Genes: QIX73310.1, QIX73110.1

Subsystem: Glycerophospholipid metabolism